Triacylglycerol Degradation TG(18:2(9Z,12Z)/16:0/16:0) (SMP0013044, PW013908)

Organism: Arabidopsis thaliana
Category: Metabolic

Description
In higher plants, the primary seed storage reserve is triacylglycerol rather than carbohydrates. Thus, triacylglycerol degradation is an important pathway from which plants obtain energy for growth. First, triacylglycerol lipase, an enzyme localized to the oil body (storage vacuole) membrane, catalyzes the conversion of a triglyceride into a 1,2-diglyceride. Second, the predicted enzyme diglyceride lipase (coloured orange in the image) is theorized to catalyze the conversion of a 1,2-diglyceride iinto a 2-acylglycerol. Third, a 2-acylglycerol is spontaneously converted into a 1-monoglyceride. Fourth, acylhydrolase catalyzes the conversion of a 1-monoglyceride into glycerol. Fifth, glycerol kinase catalyzes the conversion of glycerol into glycerol 3-phosphate. Sixth, glycerol-3-phosphate dehydrogenase (coloured dark green in the image), localized to the mitochondrial inner membrane, catalyzes the conversion of glycerol 3-phosphate into glycerone phosphate.

Reactions
1. TG(18:2(9Z,12Z)/16:0/16:0) + Water => Palmitic acid + Hydrogen Ion + DG(18:2(9Z,12Z)/16:0/0:0); enzyme: triacylglycerol lipase (SDP1); EC 3.1.1.3
2. Water + DG(18:2(9Z,12Z)/16:0/0:0) => Linoleic acid + Hydrogen Ion + MG(0:0/16:0/0:0); enzyme: diglyceride lipase (?); EC 3.1.1.34/3.1.1.79
3. MG(0:0/16:0/0:0) => MG(16:0/0:0/0:0); spontaneous
4. Water + MG(16:0/0:0/0:0) => Glycerol + Palmitic acid + Hydrogen Ion; enzyme: acylhydrolase (DSEL); EC 3.1.1.23
5. Glycerol + Adenosine triphosphate <=> Adenosine diphosphate + Hydrogen Ion + Glycerol 3-phosphate; enzyme: glycerol kinase (NHO1); EC 2.7.1.30
6. Transport: Glycerol 3-phosphate [Cytosol] => Glycerol 3-phosphate [Mitochondrial Inner Membrane]; transporter: glycerol 3-phosphate transporter (?)
7. Glycerol 3-phosphate + an electron-transfer quinone => Glycerone phosphate + electron-transfer quinol; enzyme: glycerol-3-phosphate dehydrogenase (SDP6); EC 1.1.5.3

Linked pathways
diacylglycerol and triacylglycerol biosynthesis via TG(18:2(9Z,12Z)/16:0/16:0)

Proteins
glycerol kinase (NHO1, Q9M8L4); acylhydrolase (DSEL, O49523); glycerol 3-phosphate transporter (?, Z0Z000); glycerol-3-phosphate dehydrogenase (SDP6, Q9SS48); diglyceride lipase (?, Z0Z000); triacylglycerol lipase (SDP1, Q9LZA6)

Metabolites
Adenosine diphosphate; Adenosine triphosphate; DG(18:2(9Z,12Z)/16:0/0:0); Glycerol; Glycerol 3-phosphate; Glycerone phosphate; Hydrogen Ion; Linoleic acid; MG(0:0/16:0/0:0); MG(16:0/0:0/0:0); Palmitic acid; TG(18:2(9Z,12Z)/16:0/16:0); Water; an electron-transfer quinone; electron-transfer quinol

References
PMID 22303259, PMID 21477884, PMID 14756771, PMID 12586344